Ubiquinone and other terpenoid-quinone biosynthesis in Streptococcus pneumoniae Hungary19A 6
Subsystem of AGORA2 Streptococcus pneumoniae Hungary19A 6, a genome-scale metabolic model of Streptococcus pneumoniae Hungary19A 6, version 2.01. It holds 21 reactions.

1. oxidoreductase, EC 1.14.13.-
   2-Octaprenyl-3-methyl-6-methoxy-1,4-benzoquinone + NADPH + O2 → H2O + NADP+ + 2-Octaprenyl-3-methyl-5-hydroxy-6-methoxy-1,4-benzoquinone  (cytosol)
   MetaNetX MNXR60025

2. 3-demethylubiquinone-9 3-o-methyltransferase, EC 2.1.1.64
   S-Adenosyl-L-methionine + 2-Octaprenyl-3-methyl-5-hydroxy-6-methoxy-1,4-benzoquinone ⇌ S-Adenosyl-L-homocysteine + Ubiquinone-8  (cytosol)
   MetaNetX MNXR85363

3. S-adenosylmethione:2-demthylmenaquinone methyltransferase (menaquinone 7), reversed, EC 2.1.1.163
   S-Adenosyl-L-homocysteine + H+ + Menaquinone 7 → 2-Demethylmenaquinone 7 + S-Adenosyl-L-methionine  (cytosol)
   MetaNetX MNXR81103

4. 1,4-dihydroxy-2-naphthoate polyprenyltransferase, EC 2.5.1.74
   2-Demethylmenaquinone 7 + CO2 + NADH + Diphosphate → 1,4-Dihydroxy-2-naphthoate + all-trans-Heptaprenyl diphosphate + NAD+  (cytosol)
   MetaNetX MNXR79883

5. 1,4-dihydroxy-2-naphthoate octaprenyltransferase, EC 2.5.1.74
   1,4-Dihydroxy-2-naphthoate + H+ + all-trans-Octaprenyl diphosphate → 2-Demethylmenaquinol 8 + CO2 + Diphosphate  (cytosol)
   MetaNetX MNXR55224

6. S-adenosylmethione:2-demthylmenaquinone methyltransferase (menaquinone 8)
   2-Demethylmenaquinone 8 + S-Adenosyl-L-methionine → S-Adenosyl-L-homocysteine + H+ + Menaquinone 8  (cytosol)

7. 3-Dimethylubiquinonol 3-methyltransferase, EC 2.1.1.64
   2-Octaprenyl-3-methyl-5-hydroxy-6-methoxy-1,4-benzoquinol + S-Adenosyl-L-methionine → S-Adenosyl-L-homocysteine + H+ + Ubiquinol-8  (cytosol)
   MetaNetX MNXR1632

8. 2-octaprenyl-6-hydroxyphenol methylase, EC 2.1.1.222, 2.1.1.64
   2-Octaprenyl-6-hydroxyphenol + S-Adenosyl-L-methionine → 2-Octaprenyl-6-methoxyphenol + S-Adenosyl-L-homocysteine + H+  (cytosol)
   MetaNetX MNXR3953

9. 2-octaprenyl-6-methoxyphenol hydroxylase, EC 1.14.13.-
   2-Octaprenyl-6-methoxyphenol + O2 → 2-Octaprenyl-6-methoxy-1,4-benzoquinone + H2O  (cytosol)
   MetaNetX MNXR80794

10. 2-octaprenyl-6-methoxyphenol hydroxylase (anaerobic), EC 1.14.13.-
   2-Octaprenyl-6-methoxyphenol + 2 ATP + 3 H2O + NAD+ → 2-Octaprenyl-6-methoxy-1,4-benzoquinol + 2 ADP + 3 H+ + NADH + 2 phosphate  (cytosol)

11. 2-Octaprenyl-6-methoxy-benzoquinol methylase, EC 2.1.1.201
   2-Octaprenyl-6-methoxy-1,4-benzoquinol + S-Adenosyl-L-methionine → 2-Octaprenyl-3-methyl-6-methoxy- 1,4-benzoquinol + S-Adenosyl-L-homocysteine + H+  (cytosol)
   MetaNetX MNXR69584

12. 2-Octaprenyl-3-methyl-6-methoxy-1,4-benzoquinol hydroxylase (anaerobic), EC 1.14.13.-
   2-Octaprenyl-3-methyl-6-methoxy- 1,4-benzoquinol + 2 ATP + 3 H2O + NAD+ → 2-Octaprenyl-3-methyl-5-hydroxy-6-methoxy-1,4-benzoquinol + 2 ADP + 3 H+ + NADH + 2 phosphate  (cytosol)
   MetaNetX MNXR69587

13. Chorismate pyruvate lyase, EC 4.1.3.40
   chorismate → 4-hydroxybenzoate + Pyruvate  (cytosol)
   MetaNetX MNXR1161

14. Hydroxybenzoate octaprenyltransferase, EC 2.5.1.39
   4-hydroxybenzoate + all-trans-Octaprenyl diphosphate → 3-Octaprenyl-4-hydroxybenzoate + Diphosphate  (cytosol)
   MetaNetX MNXR55621

15. Octaprenyl-hydroxybenzoate decarboxylase, EC 4.1.1.-
   3-Octaprenyl-4-hydroxybenzoate + H+ → 2-Octaprenylphenol + CO2  (cytosol)
   MetaNetX MNXR3978

16. 2-Octaprenylphenol hydroxylase (anaerobic)
   2-Octaprenylphenol + 2 ATP + 3 H2O + NAD+ → 2-Octaprenyl-6-hydroxyphenol + 2 ADP + 3 H+ + NADH + 2 phosphate  (cytosol)
   MetaNetX MNXR3981

17. 2 succinyl 6 hydroxy 2 4 cyclohexadiene 1 carboxylate synthase, EC 4.2.99.20, 2.2.1.9
   2-Oxoglutarate + H+ + Isochorismate ⇌ 2-Succinyl-6-hydroxy-2,4-cyclohexadiene-1-carboxylate + CO2 + Pyruvate  (cytosol)
   MetaNetX MNXR27537

18. O-succinylbenzoate-CoA synthase, EC 4.2.1.-
   2-Succinyl-6-hydroxy-2,4-cyclohexadiene-1-carboxylate → H2O + o-Succinylbenzoate  (cytosol)
   MetaNetX MNXR4945

19. o-succinylbenzoate-CoA ligase, EC 6.2.1.26
   ATP + CoA + o-Succinylbenzoate → AMP + Diphosphate + O-Succinylbenzoyl-CoA  (cytosol)
   MetaNetX MNXR4944

20. naphthoate synthase, EC 4.1.3.36
   O-Succinylbenzoyl-CoA → CoA + 1,4-Dihydroxy-2-naphthoate  (cytosol)
   MetaNetX MNXR3857

21. isochorismate synthase, EC 5.4.99.6
   chorismate ⇌ Isochorismate  (cytosol)
   MetaNetX MNXR3070